Pathway: Sulfur cycle - Propioniciclava coleopterorum
KEGG pathway prv01320
Organism: Propioniciclava coleopterorum (Prokaryotes > Bacteria > Actinomycetota > Propioniciclava)
Derived from the reference map by orthology, which does not show that the pathway is active here.
Only part of this genome's gene assignments is listed here.
Class: Pathway map

Reactions:
  Hydrogen sulfide => L-Cysteine. O-Acetyl-L-serine + Hydrogen sulfide <=> L-Cysteine + Acetate (R00897, EC 2.5.1.47). Catalysed by cysteine synthase: cysK (G7070_06795).

Modules complete in this genome:
  Cysteine biosynthesis, serine => cysteine (M00021)
